Model Exported from COBRA Toolbox (FLAGlab/MetaPeNTACore): L-arginine degradation V (arginine deiminase pathway)
Organism: an organism or community that the file does not name
3 reactions and 3 genes.
The model file names no subsystems; reactions are grouped by the subsystem or pathway that their identifiers have in BiGG, VMH, KEGG or MetaCyc, so a group may be only a fragment of its pathway.

reaction | equation | compartment | EC | gene rule | PMID
carbamate hydro-lyase | 2 H+ + carbamate => CO2 + ammonium | cytosol | - | - | -
ATP:carbamate phosphotransferase | ATP + carbamate <=> ADP + carbamoyl phosphate | cytosol | - | G_PHVUL.009G147600 or G_PHVUL.005G137400 | -
Carbamoyl-phosphate:L-ornithine carbamoyltransferase | L-ornithine + carbamoyl phosphate <=> H+ + phosphate + L-citrulline | cytosol | 2.1.3.3 | G_PHVUL.009G059600 | -

Genes: G_PHVUL.009G059600, G_PHVUL.009G147600, G_PHVUL.005G137400